One subsystem of AGORA2 Streptococcus mutans N34, a genome-scale metabolic model of Streptococcus mutans N34, version 2.01: 61 reactions and 36 genes.

1. R07384
   CMP + 2 H+ + Plasmenylethanolamine <=> 1-Alkenyl-2-acylglycerol + CDP-ethanolamine(1-)  (cytosol)
   Genes: WP_002269707.1 or SMU66_RS01830

2. CDP-glycerol polyglycerophosphate glycerophosphotransferase
   N-Acetyl-beta-D-mannosaminyl-1,4-N-acetyl-D- glucosaminyldiphosphoundecaprenol + 45 CDPglycerol <=> 45 CMP + 45 H+ + Prenol-45n teichoic acid  (cytosol)

3. D-alanine-polyphosphoribitol ligase
   45 D-alanine + 45 ATP + Prenol-45n teichoic acid => 45 AMP + 45 H2O + 45 Diphosphate + Prenol-45n teichoic acid-alanine substituted  (cytosol)
   Genes: SMU66_RS02755 and (dltC [WP_002262584.1] or SMU66_RS02750) and SMU66_RS02740 and SMU66_RS02745

4. Teichoic acid D-alanine substituted export
   Peptidoglycan polymer (n-1 subunits) + Prenol-45n teichoic acid-alanine substituted <=> glycerol teichoic acid (n=45), linked, D-ala substituted + Undecaprenyl phosphate  (cytosol)

5. UDP-N-acetylglucosamine:undecaprenylphosphate N-acetylglucosamine -1-phosphate transferase, EC 2.7.8.33
   UDP-N-acetyl-alpha-D-glucosamine(2-) + Undecaprenyl phosphate => UMP + Undecaprenyl diphospho N-acetyl-glucosamine  (cytosol)
   Genes: SMU66_RS03575

6. Minor teichoic acid synthesis (n=30)
   H2O + 30 UDP-N-acetyl-D-galactosamine(2-) + 30 UDPglucose <=> minor teichoic acid (acetylgalactosamine glucose phosphate, n=30) + 30 UDP + 30 UMP  (cytosol)

7. phospho-N-acetylmuramoyl-pentapeptide-transferase (gamma-glutamate), EC 2.7.8.13
   UDP-N-acetylmuramoyl-L-alanyl-gamma-D-glutamyl-L-lysyl-D-alanyl-D-alanine + Undecaprenyl phosphate => Undecaprenyl-diphospho-N-acetylmuramoyl-L-alanyl-gamma-D-glutamyl-L-lysyl-D-alanyl-D-alanine + UMP  (cytosol)
   Genes: SMU66_RS01830 or WP_002269707.1

8. UDP-N-acetylglucosamine-N-acetylmuramyl-(pentapeptide)pyrophosphoryl-undecaprenol N-acetylglucosamine transferase, EC 2.4.1.227
   Undecaprenyl-diphospho-N-acetylmuramoyl-L-alanyl-gamma-D-glutamyl-L-lysyl-D-alanyl-D-alanine + UDP-N-acetyl-alpha-D-glucosamine(2-) => H+ + Undecaprenyl-diphospho-N-acetylmuramoyl-(N-acetylglucosamine)-L-alanyl-gamma-D-glutamyl-L-lysyl-D-alanyl-D-alanine + UDP  (cytosol)
   Genes: WP_002284955.1 or SMU66_RS00440

9. glutamine synthetase (uaaGgla), EC 6.3.1.2
   ATP + Ammonium + Undecaprenyl-diphospho-N-acetylmuramoyl-(N-acetylglucosamine)-L-alanyl-gamma-D-glutamyl-L-lysyl-D-alanyl-D-alanine => ADP + H+ + phosphate + Undecaprenyl-diphospho-N-acetylmuramoyl-(N-acetylglucosamine)-L-alanyl-D-isoglutaminyl-L-lysyl-D-alanyl-D-alanine  (cytosol)
   Genes: SMU66_RS06740

10. phospho-N-acetylmuramoyl-pentapeptide-transferase (meso-2,6-diaminopimelate), EC 2.7.8.13
   Undecaprenyl phosphate + UDP-N-acetylmuramoyl-L-alanyl-D-glutamyl-meso-2,6-diaminopimeloyl-D-alanyl-D-alanine => Undecaprenyl-diphospho-N-acetylmuramoyl-L-alanyl-D-glutamyl-meso-2,6-diaminopimeloyl-D-alanyl-D-alanine + UMP  (cytosol)
   Genes: WP_002269707.1 or SMU66_RS01830

11. UDP-N-acetylglucosamine-N-acetylmuramyl-(pentapeptide)pyrophosphoryl-undecaprenol N-acetylglucosamine transferase, EC 2.4.1.227
   UDP-N-acetyl-alpha-D-glucosamine(2-) + Undecaprenyl-diphospho-N-acetylmuramoyl-L-alanyl-D-glutamyl-meso-2,6-diaminopimeloyl-D-alanyl-D-alanine => H+ + Undecaprenyl-diphospho-N-acetylmuramoyl-(N-acetylglucosamine)-L-ala-D-glu-meso-2,6-diaminopimeloyl-D-ala-D-ala + UDP  (cytosol)
   Genes: WP_002284955.1 or SMU66_RS00440

12. glutamine synthetase (uaagmda), EC 6.3.1.2
   ATP + Ammonium + Undecaprenyl-diphospho-N-acetylmuramoyl-(N-acetylglucosamine)-L-ala-D-glu-meso-2,6-diaminopimeloyl-D-ala-D-ala => ADP + H+ + phosphate + Undecaprenyl-diphospho-N-acetylmuramoyl-(N-acetylglucosamine)-L-alanyl-D-glutaminyl-meso-2,6-diaminopimeloyl-D-alanyl-D-alanine  (cytosol)
   Genes: SMU66_RS06740

13. Peptidoglycan subunit synthesis
   Peptidoglycan polymer (n-1 subunits) + H+ + Undecaprenyl-diphospho-N-acetylmuramoyl-(N-acetylglucosamine)-L-ala-D-glu-meso-2,6-diaminopimeloyl-D-ala-D-ala => Peptidoglycan polymer (n subunits) + CO2 + Undecaprenyl diphosphate  (cytosol)
   Genes: SMU66_RS05155 or SMU66_RS03240 or SMU66_RS07855

14. undecaprenyl-diphosphatase, EC 3.6.1.27
   H2O + Undecaprenyl diphosphate => H+ + phosphate + Undecaprenyl phosphate  (cytosol)
   Genes: WP_002284706.1 or SMU66_RS03565

15. Teichoic acid glucose substituted export
   Peptidoglycan polymer (n-1 subunits) + Prenol-45n teichoic acid-glucose substituted <=> glycerol teichoic acid (n=45), linked, glucose substituted + Undecaprenyl phosphate  (cytosol)

16. Teichoic acid unsubstituted export
   Peptidoglycan polymer (n-1 subunits) + Prenol-45n teichoic acid <=> glycerol teichoic acid (n=45), linked, unsubstituted + Undecaprenyl phosphate  (cytosol)

17. Polyglycerol-phosphate alpha-glucosyltransferase
   Prenol-45n teichoic acid + 45 UDPglucose <=> 45 H+ + Prenol-45n teichoic acid-glucose substituted + 45 UDP  (cytosol)

18. Ethanolamine ammonia-lyase, EC 4.3.1.7
   Ethanolamine => Acetaldehyde + Ammonium  (cytosol)
   Genes: SMU66_RS02265 or WP_002284806.1

19. glucosamine-1-phosphate N-acetyltransferase, EC 2.3.1.157
   Acetyl-CoA + D-Glucosamine 1-phosphate => N-Acetyl-D-glucosamine 1-phosphate + CoA + H+  (cytosol)
   Genes: 857131.3.646_5_4.peg

20. glutamine synthetase (uaaAgld), EC 6.3.1.2
   ATP + Ammonium + Undecaprenyl-diphospho-N-acetylmuramoyl-(N-acetylglucosamine)-L-alanyl-D-glutamyl-L-lysyl-D-alanyl-D-alanine => ADP + H+ + phosphate + Undecaprenyl-diphospho-N-acetylmuramoyl-(N-acetylglucosamine)-L-alanyl-D-glutaminyl-L-lysyl-D-alanyl-D-alanine  (cytosol)
   Genes: SMU66_RS06740

21. Hexadecanoyl(palmitoyl)-glycerol-3-phosphate O-acyltransferase
   Glycerol 3-phosphate + fa6coa,Iso-C16:0 CoA Isohexadecanoyl-CoA <=> 1-hexadecanoyl-sn-glycerol 3-phosphate + CoA  (cytosol)
   Genes: WP_002268210.1 or (SMU66_RS07905 and SMU66_RS05955)

22. isoheptadecanoyl-UDP-glucosyltransferase (monoglucosyl)
   1,2-Diisoheptadecanoyl-sn-glycerol + UDPglucose <=> H+ + Monoglucosyl-1,2 diisoheptadecanoylglycerol + UDP  (cytosol)

23. isoheptadecanoyl-UDP-glucosyltransferase (diglucosyl)
   Monoglucosyl-1,2 diisoheptadecanoylglycerol + UDPglucose <=> Diglucosyl-1,2 diisoheptadecanoylglycerol + H+ + UDP  (cytosol)

24. isoheptadecanoyl-lipoteichoic acid synthesis (n=24), linked, unsubstituted, EC 2.7.8.12
   24 CDPglycerol + Diglucosyl-1,2 diisoheptadecanoylglycerol <=> 24 CMP + 24 H+ + Isoheptadecanoyllipoteichoic acid (n=24), linked, unsubstituted  (cytosol)

25. Isoheptadecanoyl-lipoteichoic acid synthesis n=24 linked glucose substituted
   Isoheptadecanoyllipoteichoic acid (n=24), linked, unsubstituted + 24 UDPglucose <=> 24 H+ + Isoheptadecanoyllipoteichoic acid (n=24), linked, glucose substituted + 24 UDP  (cytosol)

26. Isoheptadecanoyl-lipoteichoic acid synthesis n=24 unlinked D-alanine substituted
   24 D-alanine + 24 ATP + Isoheptadecanoyllipoteichoic acid (n=24), linked, unsubstituted => 24 AMP + 24 H2O + Isoheptadecanoyllipoteichoic acid (n=24), linked, D-alanine substituted + 24 Diphosphate  (cytosol)
   Genes: SMU66_RS02755

27. isoheptadecanoyl-lipoteichoic acid synthesis (n=24), linked, N-acetylglucosamine substituted, EC 2.7.8.-
   Isoheptadecanoyllipoteichoic acid (n=24), linked, unsubstituted + 24 UDP-N-acetyl-alpha-D-glucosamine(2-) <=> 24 H+ + Isoheptadecanoyllipoteichoic acid (n=24), linked, N-acetyl-D-glucosamine + 24 UDP  (cytosol)
   Genes: SMU66_RS03575

28. phosphoglucosamine mutase, EC 5.4.2.10
   D-Glucosamine 1-phosphate <=> D-Glucosamine 6-phosphate  (cytosol)
   Genes: 857131.3.215_3.peg

29. Stearoyl-glycerol-3-phosphate O-acyltransferase
   Glycerol 3-phosphate + Stearoyl-CoA (n-C18:0CoA) => 1-octadecanoyl-sn-glycerol 3-phosphate + CoA  (cytosol)
   Genes: WP_002268210.1 or (SMU66_RS05955 and SMU66_RS07905)

30. Stearoyl-UDP-glucosyltransferase monoglucosyl
   1,2-Diacyl-sn-glycerol (dioctadecanoyl, n-C18:0) + UDPglucose => H+ + Monoglucosyl-1,2 distearoylglycerol + UDP  (cytosol)

31. Stearoyl-UDP-glucosyltransferase diglucosyl
   Monoglucosyl-1,2 distearoylglycerol + UDPglucose => Diglucosyl-1,2 distearoylglycerol + H+ + UDP  (cytosol)

32. stearoyl-lipoteichoic acid synthesis (n=24), linked, unsubstituted, EC 2.7.8.12
   24 CDPglycerol + Diglucosyl-1,2 distearoylglycerol <=> 24 CMP + 24 H+ + Stearoyllipoteichoic acid (n=24), linked, unsubstituted  (cytosol)

33. Stearoyl-lipoteichoic acsd synthesis n=24 linked glucose substituted
   Stearoyllipoteichoic acid (n=24), linked, unsubstituted + 24 UDPglucose <=> 24 H+ + Stearoyllipoteichoic acid (n=24), linked, glucose substituted + 24 UDP  (cytosol)

34. Stearoyl-lipoteichoic acid synthesis n=24 unlinked D-alanine substituted
   24 D-alanine + 24 ATP + Stearoyllipoteichoic acid (n=24), linked, unsubstituted => 24 AMP + 24 H2O + 24 Diphosphate + Stearoyllipoteichoic acid (n=24), linked, D-alanine substituted  (cytosol)
   Genes: SMU66_RS02755

35. stearoyl-lipoteichoic acid synthesis (n=24), linked, N-acetylglucosamine substituted, EC 2.7.8.-
   Stearoyllipoteichoic acid (n=24), linked, unsubstituted + 24 UDP-N-acetyl-alpha-D-glucosamine(2-) <=> 24 H+ + Stearoyllipoteichoic acid (n=24), linked, N-acetyl-D-glucosamine + 24 UDP  (cytosol)
   Genes: SMU66_RS03575

36. Tetradecanoyl-CoA(myristoyl)-glycerol-3-phosphate O-acyltransferase
   Glycerol 3-phosphate + Tetradecanoyl-CoA (n-C14:0CoA) <=> 1-tetradecanoyl-sn-glycerol 3-phosphate + CoA  (cytosol)
   Genes: WP_002268210.1 or (SMU66_RS07905 and SMU66_RS05955)

37. DTDP-4-Dehydrorhamnose 3, 5-Epimerase, EC 5.1.3.13
   dTDP-4-dehydro-6-deoxy-alpha-D-glucose(2-) => dTDP-4-dehydro-6-deoxy-L-mannose(2-)  (cytosol)
   Genes: SMU66_RS08140 or WP_002264623.1

38. anteisoheptadecanoyl-lipoteichoic acid synthesis (n=24), linked, unsubstituted, EC 2.7.8.12
   24 CDPglycerol + Diglucosyl-1,2 dianteisoheptadecanoylglycerol <=> Anteisoheptadecanoyllipoteichoic acid (n=24), linked, unsubstituted + 24 CMP + 24 H+  (cytosol)

39. Anteisoheptadecanoyl-lipoteichoic acid synthesis n=24 linked glucose substituted
   Anteisoheptadecanoyllipoteichoic acid (n=24), linked, unsubstituted + 24 UDPglucose <=> Anteisoheptadecanoyllipoteichoic acid (n=24), linked, glucose substituted + 24 H+ + 24 UDP  (cytosol)

40. Anteisoheptadecanoyl-lipoteichoic acid synthesis n=24 unlinked D-alanine substituted
   Anteisoheptadecanoyllipoteichoic acid (n=24), linked, unsubstituted + 24 D-alanine + 24 ATP => Anteisoheptadecanoyllipoteichoic acid (n=24), linked, D-alanine substituted + 24 AMP + 24 H2O + 24 Diphosphate  (cytosol)
   Genes: SMU66_RS02755

41. anteisoheptadecanoyl-lipoteichoic acid synthesis (n=24), linked, N-acetylglucosamine substituted, EC 2.7.8.-
   Anteisoheptadecanoyllipoteichoic acid (n=24), linked, unsubstituted + 24 UDP-N-acetyl-alpha-D-glucosamine(2-) <=> Anteisoheptadecanoyllipoteichoic acid (n=24), linked, N-acetyl-D-glucosamine + 24 H+ + 24 UDP  (cytosol)
   Genes: SMU66_RS03575

42. Myristoyl-lipoteichoic acid synthesis n=24 unlinked D-alanine substituted
   24 D-alanine + 24 ATP + Myristoyllipoteichoic acid (n=24), linked, unsubstituted => 24 AMP + 24 H2O + Myristoyllipoteichoic acid (n=24), linked, D-alanine substituted + 24 Diphosphate  (cytosol)
   Genes: SMU66_RS02755

43. Palmitoyl-lipoteichoic acid synthesis n=24 unlinked D-alanine substituted
   24 D-alanine + 24 ATP + Palmitoyllipoteichoic acid (n=24), linked, unsubstituted => 24 AMP + 24 H2O + Palmitoyllipoteichoic acid (n=24), linked, D-alanine substituted + 24 Diphosphate  (cytosol)
   Genes: SMU66_RS02755

44. Anteisopentadecanoyl-lipoteichoic acid synthesis n=24 unlinked D-alanine substituted
   Anteisopentadecanoyllipoteichoic acid (n=24), linked, unsubstituted + 24 D-alanine + 24 ATP => Anteisopentadecanoyllipoteichoic acid (n=24), linked, D-alanine substituted + 24 AMP + 24 H2O + 24 Diphosphate  (cytosol)
   Genes: SMU66_RS02755

45. Isotetradecanoyl-lipoteichoic acid synthesis n=24 unlinked D-alanine substituted
   24 D-alanine + 24 ATP + Isotetradecanoyllipoteichoic acid (n=24), linked, unsubstituted => 24 AMP + 24 H2O + Isotetradecanoyllipoteichoic acid (n=24), linked, D-alanine substituted + 24 Diphosphate  (cytosol)
   Genes: SMU66_RS02755

46. Isopentadecanoyl-lipoteichoic acid synthesis n=24 unlinked D-alanine substituted
   24 D-alanine + 24 ATP + Isopentadecanoyllipoteichoic acid (n=24), linked, unsubstituted => 24 AMP + 24 H2O + Isopentadecanoyllipoteichoic acid (n=24), linked, D-alanine substituted + 24 Diphosphate  (cytosol)
   Genes: SMU66_RS02755

47. Isohexadecanoyl-lipoteichoic acid synthesis n=24 unlinked D-alanine substituted
   24 D-alanine + 24 ATP + Isohexadecanoyllipoteichoic acid (n=24), linked, unsubstituted => 24 AMP + 24 H2O + Isohexadecanoyllipoteichoic acid (n=24), linked, D-alanine substituted + 24 Diphosphate  (cytosol)
   Genes: SMU66_RS02755

48. myristoyl-lipoteichoic acid synthesis (n=24), linked, N-acetylglucosamine substituted, EC 2.7.8.-
   Myristoyllipoteichoic acid (n=24), linked, unsubstituted + 24 UDP-N-acetyl-alpha-D-glucosamine(2-) <=> 24 H+ + Myristoyllipoteichoic acid (n=24), linked, N-acetyl-D-glucosamine + 24 UDP  (cytosol)
   Genes: SMU66_RS03575

49. palmitoyl-lipoteichoic acid synthesis (n=24), linked, N-acetylglucosamine substituted, EC 2.7.8.-
   Palmitoyllipoteichoic acid (n=24), linked, unsubstituted + 24 UDP-N-acetyl-alpha-D-glucosamine(2-) <=> 24 H+ + Palmitoyllipoteichoic acid (n=24), linked, N-acetyl-D-glucosamine + 24 UDP  (cytosol)
   Genes: SMU66_RS03575

50. anteisopentadecanoyl-lipoteichoic acid synthesis (n=24), linked, N-acetylglucosamine substituted, EC 2.7.8.-
   Anteisopentadecanoyllipoteichoic acid (n=24), linked, unsubstituted + 24 UDP-N-acetyl-alpha-D-glucosamine(2-) <=> Anteisopentadecanoyllipoteichoic acid (n=24), linked, N-acetyl-D-glucosamine + 24 H+ + 24 UDP  (cytosol)
   Genes: SMU66_RS03575

51. isotetradecanoyl-lipoteichoic acid synthesis (n=24), linked, N-acetylglucosamine substituted, EC 2.7.8.-
   Isotetradecanoyllipoteichoic acid (n=24), linked, unsubstituted + 24 UDP-N-acetyl-alpha-D-glucosamine(2-) <=> 24 H+ + Isotetradecanoyllipoteichoic acid (n=24), linked, N-acetyl-D-glucosamine + 24 UDP  (cytosol)
   Genes: SMU66_RS03575

52. isopentadecanoyl-lipoteichoic acid synthesis (n=24), linked, N-acetylglucosamine substituted, EC 2.7.8.-
   Isopentadecanoyllipoteichoic acid (n=24), linked, unsubstituted + 24 UDP-N-acetyl-alpha-D-glucosamine(2-) <=> 24 H+ + Isopentadecanoyllipoteichoic acid (n=24), linked, N-acetyl-D-glucosamine + 24 UDP  (cytosol)
   Genes: SMU66_RS03575

53. isohexadecanoyl-lipoteichoic acid synthesis (n=24), linked, N-acetylglucosamine substituted, EC 2.7.8.-
   Isohexadecanoyllipoteichoic acid (n=24), linked, unsubstituted + 24 UDP-N-acetyl-alpha-D-glucosamine(2-) <=> 24 H+ + Isohexadecanoyllipoteichoic acid (n=24), linked, N-acetyl-D-glucosamine + 24 UDP  (cytosol)
   Genes: SMU66_RS03575

54. UDP-N-acetylenolpyruvoylglucosamine reductase, EC 1.1.1.158
   H+ + NADPH + UDP-N-acetyl-3-O-(1-carboxyvinyl)-D-glucosamine => NADP+ + UDP-N-acetylmuramate  (cytosol)
   Genes: SMU66_RS08775 or murB [WP_002262836.1]

55. UDP-N-acetylmuramoyl-L-alanine synthetase, EC 6.3.2.8
   L-alanine + ATP + UDP-N-acetylmuramate => ADP + H+ + phosphate + UDP-N-acetylmuramoyl-L-alanine  (cytosol)
   Genes: SMU66_RS02560

56. UDP-N-acetylmuramoyl-L-alanyl-D-glutamate synthetase, EC 6.3.2.9
   ATP + D-Glutamate + UDP-N-acetylmuramoyl-L-alanine => ADP + H+ + phosphate + UDP-N-acetylmuramoyl-L-alanyl-D-glutamate  (cytosol)
   Genes: SMU66_RS00445 or WP_002262065.1

57. UDP-N-acetylmuramoyl-L-alanyl-D-glutamate:L-lysine ligase
   ATP + L-lysine + UDP-N-acetylmuramoyl-L-alanyl-D-glutamate <=> ADP + H+ + phosphate + UDP-N-acetylmuramoyl-L-alanyl-alpha-D-glutamyl-L-lysine  (cytosol)
   Genes: WP_019802608.1 or SMU66_RS06955

58. UDP-N-acetylmuramoyl-L-alanyl-D-glutamyl-meso-2,6-diaminopimelate synthetase, EC 6.3.2.13
   meso-2,6-Diaminoheptanedioate + ATP + UDP-N-acetylmuramoyl-L-alanyl-D-glutamate => ADP + H+ + phosphate + UDP-N-acetylmuramoyl-L-alanyl-D-gamma-glutamyl-meso-2,6-diaminopimelate  (cytosol)

59. UDP-N-acetylmuramoyl-L-alanyl-D-glutamyl-meso-2,6-diaminopimeloyl-D-alanyl-D-alanine synthetase, EC 6.3.2.15
   D-Alanyl-D-alanine + ATP + UDP-N-acetylmuramoyl-L-alanyl-D-gamma-glutamyl-meso-2,6-diaminopimelate => ADP + H+ + phosphate + UDP-N-acetylmuramoyl-L-alanyl-D-glutamyl-meso-2,6-diaminopimeloyl-D-alanyl-D-alanine  (cytosol)
   Genes: SMU66_RS03285

60. Undecaprenyl diphosphate synthase, EC 2.5.1.31
   Farnesyl diphosphate + 8 Isopentenyl diphosphate => 8 Diphosphate + Undecaprenyl diphosphate  (cytosol)
   Genes: SMU66_RS00210

61. URFGTT, EC 2.1.1.-
   2-Octaprenyl-6-methoxy-1,4-benzoquinone + S-Adenosyl-L-methionine => 2-Octaprenyl-3-methyl-6-methoxy-1,4-benzoquinone + S-Adenosyl-L-homocysteine + H+  (cytosol)
   Genes: 857131.3.1656_13.peg or 857131.3.1658_13.peg

Genes: SMU66_RS03575, SMU66_RS02755, dltC, SMU66_RS02750, SMU66_RS02740, SMU66_RS02745, WP_019802608.1, SMU66_RS06955, WP_002269707.1, SMU66_RS01830, SMU66_RS02265, WP_002284806.1, 857131.3.646_5_4.peg, SMU66_RS06740, WP_002268210.1, SMU66_RS07905, SMU66_RS05955, SMU66_RS05155, SMU66_RS03240, SMU66_RS07855, 857131.3.215_3.peg, SMU66_RS08140, WP_002264623.1, WP_002284955.1, SMU66_RS00440, SMU66_RS00445, WP_002262065.1, SMU66_RS02560, SMU66_RS08775, murB, WP_002284706.1, SMU66_RS03565, SMU66_RS00210, SMU66_RS03285, 857131.3.1656_13.peg, 857131.3.1658_13.peg

Subsystem: Cell wall biosynthesis